blankName (saracardoso/Metabolic_Models): Beta oxidation of phytanic acid (peroxisomal)
Organism: Homo sapiens
21 reactions and 24 genes.

1. MAR03480, EC 6.2.1.24
   AMP + phytanoyl-CoA + PPi <-> ATP + CoA + phytanic acid  (cytosol)
   Genes: SLC27A2
   Evidence: PMID 11356164, 11356164

2. MAR03482, EC 6.2.1.24
   AMP + phytanoyl-CoA + PPi <-> ATP + CoA + phytanic acid  (peroxisome)
   Genes: SLC27A2
   Evidence: PMID 11356164, 11356164, 10198260

3. MAR03484, EC 1.14.11.18
   AKG + O2 + phytanoyl-CoA -> 2-hydroxyphytanoyl-CoA + CO2 + succinate  (peroxisome)
   Genes: PHYH
   Evidence: PMID 8954107, 8954107, 16186124, 11555634

4. MAR03486, EC 4.1.-.-
   2-hydroxyphytanoyl-CoA -> 2(S)-pristanal + formyl-CoA  (peroxisome)
   Genes: HACL1 or KRTAP11-1
   Evidence: PMID 10468558, 10468558, 9166898

5. MAR03488, EC 1.14.11.18
   2(S)-pristanal + H2O + NAD+ -> (2R,6S,10S)-pristanate + 2 H+ + NADH  (peroxisome)
   Genes: PHYH
   Evidence: PMID 9662422, 9662422, 11356164, 11356164

6. MAR03489, EC 6.2.1.3
   (2R,6S,10S)-pristanate + ATP + CoA <-> (2S)-pristanoyl-CoA + AMP + PPi  (peroxisome)
   Genes: ACSL4 or ACSBG1 or ACOT2 or ACSL3 or ACSBG2 or SLC27A2 or ACSL1 or ACSL6 or ACOT4 or ACSL5 or MEIKIN
   Evidence: PMID 11356164, 11356164

7. MAR03491, EC 5.1.99.4
   (2R)-pristanoyl-CoA <-> (2S)-pristanoyl-CoA  (peroxisome)
   Genes: AMACR
   Evidence: PMID 11060344, 11060359, 7649182

8. MAR03498, EC 1.3.3.6
   (2S)-pristanoyl-CoA + O2 -> H2O2 + trans-2,3-dehydropristanoyl-CoA  (peroxisome)
   Genes: ACOX3 or ACOX1
   Evidence: PMID 11356164, 9271077, 11356164, 8387517, 8943006, 15599942

9. MAR03501, EC 4.2.1.17
   H2O + trans-2,3-dehydropristanoyl-CoA -> 3-hydroxypristanoyl-CoA  (peroxisome)
   Genes: HADHA and EHHADH and ECI1 and ECI2
   Evidence: PMID 11060359, 16385454, 8902629, 9089413

10. MAR03503, EC 1.1.1.35, 1.1.1.211
   3-hydroxypristanoyl-CoA + NAD+ -> 3-ketopristanoyl-CoA + H+ + NADH  (peroxisome)
   Genes: ACAA1 and EHHADH and HSD17B4
   Evidence: PMID 11060359, 16385454, 8902629, 9089413

11. MAR03505, EC 2.3.1.154
   3-ketopristanoyl-CoA + CoA -> 4,8,12-trimethyltridecanoyl-CoA + propanoyl-CoA  (peroxisome)
   Genes: ACAA1 and MYO5B
   Evidence: PMID 10706581, 16685654

12. MAR03506, EC 1.3.3.6
   4,8,12-trimethyltridecanoyl-CoA + O2 -> (4R,8R,12R)-trimethyl-(2E)-tridecenoyl-CoA + H2O2  (peroxisome)
   Genes: ACOX3 or ACOX1
   Evidence: PMID 11356164, 9271077, 11356164, 9271077, 9469587

13. MAR03508, EC 4.2.1.17
   (4R,8R,12R)-trimethyl-(2E)-tridecenoyl-CoA + H2O -> 3(R)-hydroxy-(4R,8R,12R)-trimethyl-tridecanoyl-CoA  (peroxisome)
   Genes: HADHA and EHHADH and ECI1 and ECI2
   Evidence: PMID 11060359, 11060359

14. MAR03509, EC 1.1.1.35, 1.1.1.211
   3(R)-hydroxy-(4R,8R,12R)-trimethyl-tridecanoyl-CoA + NAD+ -> 3-oxo-(4R,8R,12R)-trimethyl-tridecanoyl-CoA + H+ + NADH  (peroxisome)
   Genes: ACAA1 and EHHADH and HSD17B4
   Evidence: PMID 11060359, 11060359

15. MAR03510, EC 2.3.1.16
   3-oxo-(4R,8R,12R)-trimethyl-tridecanoyl-CoA + CoA -> (2R,6R,10R)-trimethyl-hendecanoyl-CoA + acetyl-CoA  (peroxisome)
   Genes: ACAA1 and MYO5B
   Evidence: PMID 11060359, 11060359

16. MAR03511, EC 5.1.99.4
   (2R,6R,10R)-trimethyl-hendecanoyl-CoA -> (2S,6R,10R)-trimethyl-hendecanoyl-CoA  (peroxisome)
   Genes: AMACR
   Evidence: PMID 11060359, 11060359

17. MAR03512, EC 1.3.3.6
   (2S,6R,10R)-trimethyl-hendecanoyl-CoA + O2 -> (2S,6R,10R)-trimethyl-(2E)-hendecenoyl-CoA + H2O2  (peroxisome)
   Genes: ACOX3 or ACOX1
   Evidence: PMID 11356164, 9271077, 11356164, 9271077

18. MAR03513, EC 4.2.1.17
   (2S,6R,10R)-trimethyl-(2E)-hendecenoyl-CoA + H2O -> 3(R)-hydroxy-(2S,6R,10)-trimethyl-hendecanoyl-CoA  (peroxisome)
   Genes: HADHA and EHHADH and ECI1 and ECI2
   Evidence: PMID 11060359, 11060359

19. MAR03514, EC 1.1.1.35, 1.1.1.211
   3(R)-hydroxy-(2S,6R,10)-trimethyl-hendecanoyl-CoA + NAD+ -> 3-oxo-(2S,6R,10R)-trimethyl-hendecanoyl-CoA + H+ + NADH  (peroxisome)
   Genes: ACAA1 and EHHADH and HSD17B4
   Evidence: PMID 11060359, 11060359

20. MAR03515, EC 2.3.1.154
   3-oxo-(2S,6R,10R)-trimethyl-hendecanoyl-CoA + CoA -> 4(R),8-dimethyl-nonanoyl-CoA + propanoyl-CoA  (peroxisome)
   Genes: ACAA1 and MYO5B
   Evidence: PMID 11060359, 11060359

21. MAR03493, EC 6.2.1.-
   (2R)-pristanoyl-CoA + AMP + PPi <-> ATP + CoA + pristanic acid  (peroxisome)
   Genes: SLC27A2
   Evidence: PMID 11356164, 11356164, 10198260